A KEGG organism pathway
Organism: Polymorphum gilvum (Prokaryotes > Bacteria > Alphaproteobacteria > Polymorphum)
The steps and any description are KEGG's general ones. This genome's genes are matched to them by orthology.

Reaction sequence 1
(1) Pyruvate => (S)-2-Acetolactate. (S)-2-Acetolactate + CO2 <=> 2 Pyruvate (R00226, EC 2.2.1.6). Catalysed by acetolactate synthase I/II/III large subunit: SL003B_0544, SL003B_1051, SL003B_1405, SL003B_2526, SL003B_3119, ilvB (SL003B_3165), ilvG (SL003B_3501), alsS (SL003B_4169); acetolactate synthase I/III small subunit: ilvH (SL003B_1404).
(2) (S)-2-Acetolactate <=> 3-Hydroxy-3-methyl-2-oxobutanoic acid (R05071, EC 1.1.1.86). Catalysed by ketol-acid reductoisomerase: SL003B_1397.
(3) 3-Hydroxy-3-methyl-2-oxobutanoic acid => (R)-2,3-Dihydroxy-3-methylbutanoate. (R)-2,3-Dihydroxy-3-methylbutanoate + NADP+ <=> 3-Hydroxy-3-methyl-2-oxobutanoic acid + NADPH + H+ (R04440, EC 1.1.1.86). Catalysed by ketol-acid reductoisomerase: SL003B_1397.
- Alternative to steps 2-3: (S)-2-Acetolactate => (R)-2,3-Dihydroxy-3-methylbutanoate. (R)-2,3-Dihydroxy-3-methylbutanoate + NADP+ <=> (S)-2-Acetolactate + NADPH + H+ (R04439, EC 1.1.1.86). Catalysed by ketol-acid reductoisomerase: SL003B_1397.
(4) (R)-2,3-Dihydroxy-3-methylbutanoate => 3-Methyl-2-oxobutanoic acid. (R)-2,3-Dihydroxy-3-methylbutanoate <=> 3-Methyl-2-oxobutanoic acid + H2O (R04441, EC 4.2.1.9). Catalysed by dihydroxy-acid dehydratase: SL003B_2669, SL003B_3167.
(5) 3-Methyl-2-oxobutanoic acid <=> L-Valine. L-Valine + 2-Oxoglutarate <=> 3-Methyl-2-oxobutanoic acid + L-Glutamate (R01214, EC 2.6.1.42). Catalysed by branched-chain amino acid aminotransferase: SL003B_1205, ilvE (SL003B_2765), SL003B_2978.
(6) New starting compound: 2-Oxobutanoate => (S)-2-Aceto-2-hydroxybutanoate. Pyruvate + 2-Oxobutanoate <=> (S)-2-Aceto-2-hydroxybutanoate + CO2 (R08648, EC 2.2.1.6). Catalysed by acetolactate synthase I/II/III large subunit: SL003B_0544, SL003B_1051, SL003B_1405, SL003B_2526, SL003B_3119, ilvB, ilvG, alsS; acetolactate synthase I/III small subunit: ilvH.
(7) (S)-2-Aceto-2-hydroxybutanoate <=> (R)-3-Hydroxy-3-methyl-2-oxopentanoate (R05069, EC 1.1.1.86). Catalysed by ketol-acid reductoisomerase: SL003B_1397.
(8) (R)-3-Hydroxy-3-methyl-2-oxopentanoate => (R)-2,3-Dihydroxy-3-methylpentanoate. (R)-2,3-Dihydroxy-3-methylpentanoate + NADP+ <=> (R)-3-Hydroxy-3-methyl-2-oxopentanoate + NADPH + H+ (R05068, EC 1.1.1.86). Catalysed by ketol-acid reductoisomerase: SL003B_1397.
(9) (R)-2,3-Dihydroxy-3-methylpentanoate => (S)-3-Methyl-2-oxopentanoic acid. (R)-2,3-Dihydroxy-3-methylpentanoate <=> (S)-3-Methyl-2-oxopentanoic acid + H2O (R05070, EC 4.2.1.9). Catalysed by dihydroxy-acid dehydratase: SL003B_2669, SL003B_3167.
(10) (S)-3-Methyl-2-oxopentanoic acid <=> L-Isoleucine. L-Isoleucine + 2-Oxoglutarate <=> (S)-3-Methyl-2-oxopentanoic acid + L-Glutamate (R02199, EC 2.6.1.42). Catalysed by branched-chain amino acid aminotransferase: SL003B_1205, ilvE, SL003B_2978.

Reaction sequence 2
(1) Oxaloacetate + Acetyl-CoA => Citrate. Citrate + CoA <=> Acetyl-CoA + H2O + Oxaloacetate (R00351, EC 2.3.3.1). Catalysed by citrate synthase: gltA (SL003B_2107), SL003B_2471.
(2) Citrate => Isocitrate. Citrate <=> cis-Aconitate + H2O (R01325, EC 4.2.1.3). Catalysed by aconitate hydratase: SL003B_0255. Then: Isocitrate <=> cis-Aconitate + H2O (R01900, EC 4.2.1.3). Catalysed by aconitate hydratase: SL003B_0255. Alternatively: Citrate <=> Isocitrate (R01324, EC 4.2.1.3). Catalysed by aconitate hydratase: SL003B_0255.
(3) Isocitrate => 2-Oxoglutarate. Isocitrate + NADP+ <=> Oxalosuccinate + NADPH + H+ (R01899, EC 1.1.1.42). Catalysed by isocitrate dehydrogenase: SL003B_1563, SL003B_1566. Then: Oxalosuccinate <=> 2-Oxoglutarate + CO2 (R00268, EC 1.1.1.42). Catalysed by isocitrate dehydrogenase: SL003B_1563, SL003B_1566. Alternatively: Isocitrate + NADP+ <=> 2-Oxoglutarate + CO2 + NADPH + H+ (R00267, EC 1.1.1.42). Catalysed by isocitrate dehydrogenase: SL003B_1563, SL003B_1566. Alternatively: Isocitrate + NAD+ <=> 2-Oxoglutarate + CO2 + NADH + H+ (R00709, EC 1.1.1.41). Catalysed by isocitrate dehydrogenase (NAD+): SL003B_0542.

Reaction sequence 3
(1) L-Glutamate => N-Acetyl-L-glutamate. Acetyl-CoA + L-Glutamate <=> CoA + N-Acetyl-L-glutamate (R00259, EC 2.3.1.1). Catalysed by glutamate N-acetyltransferase / amino-acid N-acetyltransferase: argJ (SL003B_0461).
(2) N-Acetyl-L-glutamate => N-Acetyl-L-glutamate 5-phosphate. ATP + N-Acetyl-L-glutamate <=> ADP + N-Acetyl-L-glutamate 5-phosphate (R02649, EC 2.7.2.8). Catalysed by acetylglutamate kinase: SL003B_3637.
(3) N-Acetyl-L-glutamate 5-phosphate => N-Acetyl-L-glutamate 5-semialdehyde. N-Acetyl-L-glutamate 5-semialdehyde + Orthophosphate + NADP+ <=> N-Acetyl-L-glutamate 5-phosphate + NADPH + H+ (R03443, EC 1.2.1.38). Catalysed by N-acetyl-gamma-glutamyl-phosphate reductase: SL003B_0152.
(4) N-Acetyl-L-glutamate 5-semialdehyde => N-Acetylornithine. N-Acetylornithine + 2-Oxoglutarate <=> N-Acetyl-L-glutamate 5-semialdehyde + L-Glutamate (R02283, EC 2.6.1.11). Catalysed by acetylornithine/N-succinyldiaminopimelate aminotransferase: argD (SL003B_3273).
(5) N-Acetylornithine => L-Ornithine. N-Acetylornithine + H2O <=> Acetate + L-Ornithine (R00669, EC 3.5.1.16). Catalysed by acetylornithine deacetylase: argE (SL003B_2648). Alternatively: N-Acetylornithine + L-Glutamate <=> L-Ornithine + N-Acetyl-L-glutamate (R02282, EC 2.3.1.35). Catalysed by glutamate N-acetyltransferase / amino-acid N-acetyltransferase: argJ.

Reaction sequence 4
(1) 3-Methyl-2-oxobutanoic acid + Acetyl-CoA => alpha-Isopropylmalate. alpha-Isopropylmalate + CoA <=> Acetyl-CoA + 3-Methyl-2-oxobutanoic acid + H2O (R01213, EC 2.3.3.13). Catalysed by 2-isopropylmalate synthase: SL003B_1389, leuA1 (SL003B_2736).
(2) alpha-Isopropylmalate => (2R,3S)-3-Isopropylmalate. alpha-Isopropylmalate <=> 2-Isopropylmaleate + H2O (R03968, EC 4.2.1.33). Catalysed by 3-isopropylmalate/(R)-2-methylmalate dehydratase large subunit: leuC (SL003B_0090), SL003B_3833; 3-isopropylmalate/(R)-2-methylmalate dehydratase small subunit: leuD (SL003B_0153), leuD (SL003B_3832). Then: (2R,3S)-3-Isopropylmalate <=> 2-Isopropylmaleate + H2O (R04001, EC 4.2.1.33). Catalysed by 3-isopropylmalate/(R)-2-methylmalate dehydratase large subunit: leuC, SL003B_3833; 3-isopropylmalate/(R)-2-methylmalate dehydratase small subunit: leuD.
(3) (2R,3S)-3-Isopropylmalate => 4-Methyl-2-oxopentanoate. (2R,3S)-3-Isopropylmalate + NAD+ <=> (2S)-2-Isopropyl-3-oxosuccinate + NADH + H+ (R04426, EC 1.1.1.85). Catalysed by 3-isopropylmalate dehydrogenase: leuB (SL003B_0365). Then: 4-Methyl-2-oxopentanoate + CO2 <=> (2S)-2-Isopropyl-3-oxosuccinate (R01652). Non-enzymatic.

Reaction sequence 5 (genes listed for only part of it)
(1) Pyruvate => (R)-2-Methylmalate. Reaction R07399. No gene is listed for this step.
(2) (R)-2-Methylmalate => 2-Methylmaleate. (R)-2-Methylmalate <=> 2-Methylmaleate + H2O (R03896, EC 4.2.1.35). Catalysed by 3-isopropylmalate/(R)-2-methylmalate dehydratase large subunit: leuC, SL003B_3833; 3-isopropylmalate/(R)-2-methylmalate dehydratase small subunit: leuD.
(3) 2-Methylmaleate => D-erythro-3-Methylmalate. 2-Methylmaleate + H2O <=> D-erythro-3-Methylmalate (R03898, EC 4.2.1.35). Catalysed by 3-isopropylmalate/(R)-2-methylmalate dehydratase large subunit: leuC, SL003B_3833; 3-isopropylmalate/(R)-2-methylmalate dehydratase small subunit: leuD.
(4) D-erythro-3-Methylmalate => 2-Oxobutanoate. 2-Oxobutanoate + CO2 + NADH + H+ <=> D-erythro-3-Methylmalate + NAD+ (R00994, EC 1.1.1.85). Catalysed by 3-isopropylmalate dehydrogenase: leuB.

Further reactions
- L-Aspartate => 4-Phospho-L-aspartate. ATP + L-Aspartate <=> ADP + 4-Phospho-L-aspartate (R00480, EC 2.7.2.4). Catalysed by aspartate kinase: SL003B_0473.
- 4-Phospho-L-aspartate => L-Aspartate 4-semialdehyde. L-Aspartate 4-semialdehyde + Orthophosphate + NADP+ <=> 4-Phospho-L-aspartate + NADPH + H+ (R02291, EC 1.2.1.11). Catalysed by aspartate-semialdehyde dehydrogenase: asd (SL003B_0363).
- Links 2-Oxoglutarate + L-Phenylalanine and L-Glutamate + Phenylpyruvate. L-Phenylalanine + 2-Oxoglutarate <=> Phenylpyruvate + L-Glutamate (R00694, EC 2.6.1.1). Catalysed by aspartate aminotransferase: aatA (SL003B_1249).
- Links 2-Oxoglutarate + L-Tyrosine and L-Glutamate + 3-(4-Hydroxyphenyl)pyruvate. L-Tyrosine + 2-Oxoglutarate <=> 3-(4-Hydroxyphenyl)pyruvate + L-Glutamate (R00734, EC 2.6.1.1). Catalysed by aspartate aminotransferase: aatA.
- 2-Oxoglutarate => Succinyl-CoA. 2-Oxoglutarate + CoA + NAD+ <=> Succinyl-CoA + CO2 + NADH + H+ (R08549, EC 1.2.1.105). Catalysed by 2-oxoglutarate dehydrogenase E1 component: sucA (SL003B_4231); dihydrolipoyl dehydrogenase: SL003B_2318, SL003B_4229; 2-oxoglutarate dehydrogenase E2 component (dihydrolipoamide succinyltransferase): sucB (SL003B_4230).
- 2-Oxoadipate => Glutaryl-CoA. 2-Oxoadipate + CoA + NAD+ <=> Glutaryl-CoA + CO2 + NADH + H+ (R01933, EC 1.2.1.-). Catalysed by dihydrolipoyl dehydrogenase: SL003B_2318, SL003B_4229; 2-oxoglutarate dehydrogenase E2 component (dihydrolipoamide succinyltransferase): sucB.
- Pyruvate => Acetyl-CoA. Pyruvate + CoA + NAD+ <=> Acetyl-CoA + CO2 + NADH + H+ (R00209, EC 1.2.1.104). Catalysed by pyruvate dehydrogenase E1 component subunit alpha: SL003B_2321; pyruvate dehydrogenase E1 component subunit beta: SL003B_2320; pyruvate dehydrogenase E1 component: SL003B_4089; dihydrolipoyl dehydrogenase: SL003B_2318, SL003B_4229; pyruvate dehydrogenase E2 component (dihydrolipoyllysine-residue acetyltransferase): SL003B_1038, SL003B_1093, pdhB (SL003B_2319).
- 3-Methyl-2-oxobutanoic acid => 2-Methylpropanoyl-CoA. 3-Methyl-2-oxobutanoic acid + CoA + NAD+ <=> 2-Methylpropanoyl-CoA + CO2 + NADH + H+ (R01210, EC 1.2.1.25). Catalysed by 2-oxoisovalerate dehydrogenase E1 component subunit alpha: SL003B_1082; 2-oxoisovalerate dehydrogenase E1 component subunit beta: SL003B_1083; dihydrolipoyl dehydrogenase: SL003B_2318, SL003B_4229; 2-oxoisovalerate dehydrogenase E2 component (dihydrolipoyl transacylase): SL003B_1084; 2-oxoisovalerate dehydrogenase E1 component: SL003B_1092.
- 2-Oxobutanoate <=> (S)-2-Aminobutanoate. (S)-2-Aminobutanoate + 2-Oxoglutarate <=> 2-Oxobutanoate + L-Glutamate (R10991, EC 2.6.1.42). Catalysed by branched-chain amino acid aminotransferase: SL003B_1205, ilvE, SL003B_2978.
- (S)-3-Methyl-2-oxopentanoic acid => (S)-2-Methylbutanoyl-CoA. (S)-3-Methyl-2-oxopentanoic acid + CoA + NAD+ <=> (S)-2-Methylbutanoyl-CoA + CO2 + NADH + H+ (R03171, EC 1.2.1.25). Catalysed by 2-oxoisovalerate dehydrogenase E1 component subunit alpha: SL003B_1082; 2-oxoisovalerate dehydrogenase E1 component subunit beta: SL003B_1083; dihydrolipoyl dehydrogenase: SL003B_2318, SL003B_4229; 2-oxoisovalerate dehydrogenase E2 component (dihydrolipoyl transacylase): SL003B_1084; 2-oxoisovalerate dehydrogenase E1 component: SL003B_1092.
- Oxaloacetate <=> L-Aspartate. L-Aspartate + 2-Oxoglutarate <=> Oxaloacetate + L-Glutamate (R00355, EC 2.6.1.1). Catalysed by aspartate aminotransferase: aatA.
- alpha-Isopropylmalate => (2R,3S)-3-Isopropylmalate. (2R,3S)-3-Isopropylmalate <=> alpha-Isopropylmalate (R10170, EC 4.2.1.33). Catalysed by 3-isopropylmalate/(R)-2-methylmalate dehydratase large subunit: leuC, SL003B_3833; 3-isopropylmalate/(R)-2-methylmalate dehydratase small subunit: leuD.
- (2R,3S)-3-Isopropylmalate => 4-Methyl-2-oxopentanoate. (2R,3S)-3-Isopropylmalate + NAD+ <=> 4-Methyl-2-oxopentanoate + CO2 + NADH + H+ (R10052, EC 1.1.1.85). Catalysed by 3-isopropylmalate dehydrogenase: leuB.
- 4-Methyl-2-oxopentanoate <=> L-Leucine. L-Leucine + 2-Oxoglutarate <=> 4-Methyl-2-oxopentanoate + L-Glutamate (R01090, EC 2.6.1.42). Catalysed by branched-chain amino acid aminotransferase: SL003B_1205, ilvE, SL003B_2978.
- 4-Methyl-2-oxopentanoate => 3-Methylbutanoyl-CoA. 4-Methyl-2-oxopentanoate + CoA + NAD+ <=> 3-Methylbutanoyl-CoA + CO2 + NADH + H+ (R01651, EC 1.2.1.25). Catalysed by 2-oxoisovalerate dehydrogenase E1 component subunit alpha: SL003B_1082; 2-oxoisovalerate dehydrogenase E1 component subunit beta: SL003B_1083; dihydrolipoyl dehydrogenase: SL003B_2318, SL003B_4229; 2-oxoisovalerate dehydrogenase E2 component (dihydrolipoyl transacylase): SL003B_1084; 2-oxoisovalerate dehydrogenase E1 component: SL003B_1092.
- L-Alanine <=> Pyruvate. L-Alanine + Glyoxylate <=> Pyruvate + Glycine (R00369, EC 2.6.1.44). Catalysed by alanine-glyoxylate transaminase / serine-glyoxylate transaminase / serine-pyruvate transaminase: SL003B_4273.
- 2-(2'-Methylthio)ethylmalic acid <=> 3-(2'-Methylthio)ethylmalic acid (R08620, EC 4.2.1.170). Catalysed by 3-isopropylmalate/(R)-2-methylmalate dehydratase large subunit: leuC, SL003B_3833.
- Links 2-Oxo-5-methylthiopentanoic acid and Homomethionine. 2-Oxo-5-methylthiopentanoic acid + L-Amino acid <=> Homomethionine + 2-Oxo acid (R08622, EC 2.6.1.-). Catalysed by branched-chain amino acid aminotransferase: SL003B_1205, ilvE, SL003B_2978.
- 2-(3'-Methylthio)propylmalic acid <=> 3-(3'-Methylthio)propylmalic acid (R08624, EC 4.2.1.170). Catalysed by 3-isopropylmalate/(R)-2-methylmalate dehydratase large subunit: leuC, SL003B_3833.
- Links 2-Oxo-6-methylthiohexanoic acid and Dihomomethionine. 2-Oxo-6-methylthiohexanoic acid + L-Amino acid <=> Dihomomethionine + 2-Oxo acid (R08626, EC 2.6.1.-). Catalysed by branched-chain amino acid aminotransferase: SL003B_1205, ilvE, SL003B_2978.
- 2-(4'-Methylthio)butylmalic acid <=> 3-(4'-Methylthio)butylmalic acid (R08628, EC 4.2.1.170). Catalysed by 3-isopropylmalate/(R)-2-methylmalate dehydratase large subunit: leuC, SL003B_3833.
- 2-(5'-Methylthio)pentylmalic acid <=> 3-(5'-Methylthio)pentylmalic acid (R08634, EC 4.2.1.170). Catalysed by 3-isopropylmalate/(R)-2-methylmalate dehydratase large subunit: leuC, SL003B_3833.
- 2-(6'-Methylthio)hexylmalic acid <=> 3-(6'-Methylthio)hexylmalic acid (R08641, EC 4.2.1.170). Catalysed by 3-isopropylmalate/(R)-2-methylmalate dehydratase large subunit: leuC, SL003B_3833.
- 2-(7'-Methylthio)heptylmalic acid <=> 3-(7'-Methylthio)heptylmalic acid (R08645, EC 4.2.1.170). Catalysed by 3-isopropylmalate/(R)-2-methylmalate dehydratase large subunit: leuC, SL003B_3833.

This pathway is 2-Oxocarboxylic acid metabolism - Polymorphum gilvum.
KEGG pathway pgv01210
Class: Pathway map

2-Oxocarboxylic acids, also called 2-oxo acids and alpha-keto acids, are the most elementary set of metabolites that includes pyruvate (2-oxopropanoate), 2-oxobutanoate, oxaloacetate (2-oxosuccinate) and 2-oxoglutarate. This diagram illustrates the architecture of chain extension and modification reaction modules for 2-oxocarboxylic acids. The chain extension module RM001 is a tricarboxylic pathway where acetyl-CoA derived carbon is used to extend the chain length by one. The chain modification modules RM002 (including RM032) and RM033, together with a reductive amination step (RC00006 or RC00036), generate basic and branched-chain amino acids, respectively. The modification module RM030 is used in the biosynthesis of glucosinolates, a class of plant secondary metabolites, for conversion to oxime followed by addition of thio-glucose moiety. Furthermore, the chain extension from 2-oxoadipate to 2-oxosuberate is followed by coenzyme B biosynthesis in methonogenic archaea.

Modules complete in this genome
- Valine/isoleucine biosynthesis, pyruvate => valine / 2-oxobutanoate => isoleucine (M00019)
- Ornithine biosynthesis, glutamate => ornithine (M00028)
- Citrate cycle, first carbon oxidation, oxaloacetate => 2-oxoglutarate (M00010)
- Citrate cycle, second carbon oxidation, 2-oxoglutarate => oxaloacetate (M00011)
- Leucine biosynthesis, 2-oxoisovalerate => 2-oxoisocaproate (M00432)
- Pyruvate oxidation, pyruvate => acetyl-CoA (M00307)
